One subsystem of SRR9220472.asm1 (Gibbons-Lab/2021_microbiome_course_data), a genome-scale metabolic model of an organism or community that the file does not name: 12 reactions and 2 genes.
The model file names no subsystems; reactions are grouped by the subsystem or pathway that their identifiers have in BiGG, VMH, KEGG or MetaCyc, so a group may be only a fragment of its pathway.

reaction | equation | compartment | EC | gene rule | PMID
Betaine-aldehyde dehydrogenase | Betaine aldehyde + H2O + NADP+ → Glycine betaine + 2 H+ + NADPH | cytosol | 1.2.1.8 | - | -
Glycine betaine demethylase | Glycine betaine + H2O + O2 → N,N-Dimethylglycine + Formaldehyde + Hydrogen peroxide | cytosol | - | k141_17_48 | -
Dimethylglycine dehydrogenase | N,N-Dimethylglycine + H2O + NAD+ ⇌ Formaldehyde + H+ + NADH + Sarcosine | cytosol | - | - | -
Sarcosine oxidase  tetrahydrofolate dependent | O2 + Sarcosine + 5,6,7,8-Tetrahydrofolate → Glycine + Hydrogen peroxide + 5,10-Methylenetetrahydrofolate | cytosol | - | - | -
Creatinase | Creatine cytosol + H2O → Sarcosine + Urea | cytosol | - | - | -
Carnitine 3 dehydrogenase | L-Carnitine + NAD+ → 3 dehydrocarnitine + H+ + NADH | cytosol | - | - | -
3 oxoacid CoA transferase  Succinyl CoA dehydrocarnitine | 3 dehydrocarnitine + Succinyl-CoA → 3 dehydrocarnitine coenzyme A + Succinate | cytosol | - | - | -
Glycine betaine CoA C acetyltransferase | CoA + 3 dehydrocarnitine coenzyme A ⇌ Acetyl-CoA + Glycine betaine coenzyme A | cytosol | - | - | -
Glycine betaine CoA thioesterase | Glycine betaine coenzyme A + H2O → CoA + Glycine betaine + H+ | cytosol | - | - | -
Creatinine iminohydrolase | Creatinine + H2O + H+ → N Methylhydantoin + Ammonium | cytosol | - | k141_7_119 | -
N methylhydantoinase  ATP hydrolysing | ATP + 2 H2O + N Methylhydantoin → N Carbamoylsarcosine + ADP + 2 H+ + Phosphate | cytosol | - | - | -
N carbamoylsarcosine amidohydrolase | N Carbamoylsarcosine + H2O + 2 H+ → CO2 + Ammonium + Sarcosine | cytosol | - | - | -

Subsystem: Alternate Carbon and Nitrogen source, Amines and Polyamines Metabolism